model_spneumoniaeR6 (BioSystemsUM/BioISO): Citrate cycle (TCA cycle)
Organism: an organism or community that the file does not name
4 reactions and 4 genes.

1. Acetyl-CoA+EnzymeN6-(dihydrolipoyl)lysine<=>CoA+[Dihydrolipoyllysine-residueacetyltransferase]S-acetyldihydrolipoyllysine, EC 2.3.1.12
   Enzyme N6-(dihydrolipoyl)lysine + Acetyl-CoA ⇌ CoA + [Dihydrolipoyllysine-residue acetyltransferase] S-acetyldihydrolipoyllysine  (cytoplasmic)
   Genes: acoC

2. EnzymeN6-(dihydrolipoyl)lysine+NAD+<=>EnzymeN6-(lipoyl)lysine+NADH+H+, EC 1.8.1.4
   Enzyme N6-(dihydrolipoyl)lysine + NAD+ ⇌ NADH + H+ + Enzyme N6-(lipoyl)lysine  (cytoplasmic)
   Genes: acoL

3. 2-(alpha-Hydroxyethyl)thiaminediphosphate+EnzymeN6-(lipoyl)lysine=>[Dihydrolipoyllysine-residueacetyltransferase]S-acetyldihydrolipoyllysine+Thiamindiphosphate, EC 1.2.4.1
   2-(alpha-Hydroxyethyl)thiamine diphosphate + Enzyme N6-(lipoyl)lysine → Thiamin diphosphate + [Dihydrolipoyllysine-residue acetyltransferase] S-acetyldihydrolipoyllysine  (cytoplasmic)

4. Pyruvate+Thiamindiphosphate=>2-(alpha-Hydroxyethyl)thiaminediphosphate+CO2, EC 1.2.4.1, 2.2.1.6, 4.1.1.1
   Thiamin diphosphate + Pyruvate → 2-(alpha-Hydroxyethyl)thiamine diphosphate + CO2  (cytoplasmic)
   Genes: ilvH or ilvB

Genes: ilvH, ilvB, acoC, acoL